A KEGG organism pathway
Organism: Flavobacterium sp. SLB02 (Prokaryotes > Bacteria > Bacteroidota > Flavobacterium)
Genes are placed on KEGG's reference pathway by orthology. The organism may not use every step.
Only part of this genome's gene assignments is listed here. (part 3 of 3)

[Further reactions]
- Malonyl-[acyl-carrier protein] + Hexadecanoyl-[acp] <=> 3-Oxostearoyl-[acp]. Hexadecanoyl-[acp] + Malonyl-[acyl-carrier protein] <=> 3-Oxostearoyl-[acp] + Acyl-carrier protein + CO2 (R07762, EC 2.3.1.179, 2.3.1.41). Catalysed by 3-oxoacyl-[acyl-carrier-protein] synthase I: GIY83_19390, GIY83_19485; 3-oxoacyl-[acyl-carrier-protein] synthase II: fabF.
- (3R)-3-Hydroxyoctadecanoyl-[acyl-carrier protein] <=> (2E)-Octadecenoyl-[acp]. (3R)-3-Hydroxyoctadecanoyl-[acyl-carrier protein] <=> (2E)-Octadecenoyl-[acp] + H2O (R07764, EC 2.3.1.-, 4.2.1.-). Catalysed by 3-hydroxyacyl-[acyl-carrier-protein] dehydratase: GIY83_07035.
- Hexadecanoyl-[acp] <=> Hexadecenoyl-[acyl-carrier protein]. Hexadecanoyl-[acp] + 2 Reduced ferredoxin + Oxygen + 2 H+ <=> Hexadecenoyl-[acyl-carrier protein] + 2 Oxidized ferredoxin + 2 H2O (R08161, EC 1.14.19.2). Catalysed by acyl-[acyl-carrier protein] desaturase: GIY83_20070.
- Crotonoyl-CoA <=> Butanoyl-CoA. Butanoyl-CoA + NAD+ <=> Crotonoyl-CoA + NADH + H+ (R01171, EC 1.3.1.44). Catalysed by enoyl-[acyl-carrier protein] reductase / trans-2-enoyl-CoA reductase (NAD+): fabV.
- Propanoyl-CoA <=> Propanoyl phosphate. Propanoyl-CoA + Orthophosphate <=> Propanoyl phosphate + CoA (R00921, EC 2.3.1.8). Catalysed by phosphate acetyltransferase: GIY83_11695.
- Fumarate <=> L-Aspartate. L-Aspartate <=> Fumarate + Ammonia (R00490, EC 4.3.1.1). Catalysed by aspartate ammonia-lyase: aspA (GIY83_05060), aspA (GIY83_11095).
- L-Glutamate <=> L-Glutamine. L-Glutamine + H2O <=> L-Glutamate + Ammonia (R00256, EC 6.3.5.5). Catalysed by carbamoyl-phosphate synthase large subunit: carB; carbamoyl-phosphate synthase small subunit: carA.
- L-Glutamate <=> D-Glutamate (R00260, EC 5.1.1.3). Catalysed by glutamate racemase: murI (GIY83_16420).
- 2-Oxoglutarate <=> L-Glutamate. 2 L-Glutamate + NADP+ <=> L-Glutamine + 2-Oxoglutarate + NADPH + H+ (R00114, EC 1.4.1.13). Catalysed by glutamate synthase (NADPH) large chain: gltB; glutamate synthase (NADPH) small chain: gltD.
- L-Glutamate <=> (S)-1-Pyrroline-5-carboxylate. (S)-1-Pyrroline-5-carboxylate + NAD+ + 2 H2O <=> L-Glutamate + NADH + H+ (R00707, EC 1.2.1.88). Catalysed by 1-pyrroline-5-carboxylate dehydrogenase: pruA.
- L-erythro-4-Hydroxyglutamate <=> L-1-Pyrroline-3-hydroxy-5-carboxylate. L-1-Pyrroline-3-hydroxy-5-carboxylate + NAD+ + 2 H2O <=> L-erythro-4-Hydroxyglutamate + NADH + H+ (R04444, EC 1.2.1.88). Catalysed by 1-pyrroline-5-carboxylate dehydrogenase: pruA.
- L-erythro-4-Hydroxyglutamate <=> L-1-Pyrroline-3-hydroxy-5-carboxylate. L-1-Pyrroline-3-hydroxy-5-carboxylate + NADP+ + 2 H2O <=> L-erythro-4-Hydroxyglutamate + NADPH + H+ (R04445, EC 1.2.1.88). Catalysed by 1-pyrroline-5-carboxylate dehydrogenase: pruA.
- L-erythro-4-Hydroxyglutamate <=> L-4-Hydroxyglutamate semialdehyde. L-erythro-4-Hydroxyglutamate + NADH + H+ <=> L-4-Hydroxyglutamate semialdehyde + NAD+ + H2O (R05051, EC 1.2.1.88). Catalysed by 1-pyrroline-5-carboxylate dehydrogenase: pruA.
- Acetate <=> Acetyl adenylate. ATP + Acetate <=> Diphosphate + Acetyl adenylate (R00316, EC 6.2.1.1). Catalysed by acetyl-CoA synthetase: acs.
- Acetyl adenylate <=> Acetyl-CoA. Acetyl adenylate + CoA <=> AMP + Acetyl-CoA (R00236, EC 6.2.1.1). Catalysed by acetyl-CoA synthetase: acs.
- Pyruvate <=> Acetyl-CoA. Pyruvate + CoA + NAD+ <=> Acetyl-CoA + CO2 + NADH + H+ (R00209, EC 1.2.1.104). Catalysed by pyruvate dehydrogenase E1 component subunit alpha: pdhA (GIY83_17130); dihydrolipoyl dehydrogenase: lpdA.
- Pyruvate <=> Acetyl-CoA. Acetyl-CoA + Formate <=> CoA + Pyruvate (R00212, EC 2.3.1.54). Catalysed by formate C-acetyltransferase: pflB (GIY83_17285).
- Pyruvate <=> Mercaptopyruvate. Mercaptopyruvate + Thioredoxin <=> Hydrogen sulfide + Pyruvate + Thioredoxin disulfide (R03105, EC 2.8.1.2). Catalysed by thiosulfate/3-mercaptopyruvate sulfurtransferase: GIY83_11780.
- Phosphoenolpyruvate <=> Pyruvate. Nucleoside triphosphate + Pyruvate <=> NDP + Phosphoenolpyruvate (R02320, EC 2.7.1.40). Catalysed by pyruvate kinase: pyk.
- Oxaloacetate <=> L-Aspartate. L-Aspartate + H2O + Oxygen <=> Oxaloacetate + Ammonia + Hydrogen peroxide (R00357, EC 1.4.3.16). Catalysed by L-aspartate oxidase: nadB.
- 2-Oxoglutarate <=> Succinyl-CoA. 2-Oxoglutarate + CoA + NAD+ <=> Succinyl-CoA + CO2 + NADH + H+ (R08549, EC 1.2.1.105). Catalysed by dihydrolipoyl dehydrogenase: lpdA.
- L-Phenylalanine <=> 2-Phenylacetamide. L-Phenylalanine + Oxygen <=> 2-Phenylacetamide + CO2 (R00698, EC 1.11.1.21). Catalysed by catalase-peroxidase: katG (GIY83_04795).
- Mandelonitrile <=> Prunasin. Prunasin + H2O <=> Mandelonitrile + D-Glucose (R02558, EC 3.2.1.21). Catalysed by beta-glucosidase: GIY83_06280, GIY83_21005.
- Prunasin <=> Amygdalin. Prunasin + D-Glucose <=> Amygdalin + H2O (R02985, EC 3.2.1.21). Catalysed by beta-glucosidase: GIY83_06280, GIY83_21005.
- Quercetin <=> Isoquercitrin. Isoquercitrin + H2O <=> Quercetin + beta-D-Glucose (R13065, EC 3.2.1.21). Catalysed by beta-glucosidase: GIY83_06280, GIY83_21005.
- 4-Coumaryl alcohol <=> p-Hydroxyphenyl lignin (R04007, EC 1.11.1.21). Catalysed by catalase-peroxidase: katG.
- Coniferyl alcohol <=> Guaiacyl lignin (R02596, EC 1.11.1.21). Catalysed by catalase-peroxidase: katG.
- Sinapyl alcohol <=> Syringyl lignin (R03919, EC 1.11.1.21). Catalysed by catalase-peroxidase: katG.
- Itaconate <=> Itaconyl-CoA. ATP + Itaconate + CoA <=> ADP + Orthophosphate + Itaconyl-CoA (R02404, EC 6.2.1.5). Catalysed by succinyl-CoA synthetase alpha subunit: sucD; succinyl-CoA synthetase beta subunit: sucC.
- GDP <=> GTP. GTP + Pyruvate <=> GDP + Phosphoenolpyruvate (R00430, EC 2.7.1.40). Catalysed by pyruvate kinase: pyk.
- Guanine <=> GMP. GMP + Diphosphate <=> Guanine + 5-Phospho-alpha-D-ribose 1-diphosphate (R01229, EC 2.4.2.8). Catalysed by hypoxanthine phosphoribosyltransferase: hpt (GIY83_22715).
- Xanthine <=> Xanthosine 5'-phosphate. Xanthosine 5'-phosphate + Diphosphate <=> Xanthine + 5-Phospho-alpha-D-ribose 1-diphosphate (R02142, EC 2.4.2.8). Catalysed by hypoxanthine phosphoribosyltransferase: hpt.
- Xanthosine 5'-phosphate <=> Xanthosine. Xanthosine 5'-phosphate + H2O <=> Xanthosine + Orthophosphate (R02719, EC 3.1.3.5). Catalysed by 5'/3'-nucleotidase: surE.
- Deoxyguanosine <=> dGMP. dGMP + H2O <=> Deoxyguanosine + Orthophosphate (R01968, EC 3.1.3.5). Catalysed by 5'/3'-nucleotidase: surE.
- Tetrahydrofolate <=> 10-Formyltetrahydrofolate. 10-Formyltetrahydrofolate + H2O <=> Formate + Tetrahydrofolate (R00944, EC 3.5.1.10). Catalysed by formyltetrahydrofolate deformylase: purU (GIY83_13460).
- Tetrahydrofolate <=> 5,10-Methenyltetrahydrofolate. 5'-Phosphoribosylglycinamide + 5,10-Methenyltetrahydrofolate + H2O <=> 5'-Phosphoribosyl-N-formylglycinamide + Tetrahydrofolate (R04326, EC 2.1.2.2). Catalysed by phosphoribosylglycinamide formyltransferase 1: purN.
- Thiosulfate <=> Sulfite. Thiosulfate + Cyanide ion <=> Sulfite + Thiocyanate (R01931, EC 2.8.1.1). Catalysed by thiosulfate/3-mercaptopyruvate sulfurtransferase: GIY83_11780.
- dATP <=> dADP. dATP + Pyruvate <=> dADP + Phosphoenolpyruvate (R01138, EC 2.7.1.40). Catalysed by pyruvate kinase: pyk.
- dAMP <=> Deoxyadenosine. dAMP + H2O <=> Deoxyadenosine + Orthophosphate (R02088, EC 3.1.3.5). Catalysed by 5'/3'-nucleotidase: surE.
- IMP <=> Hypoxanthine. IMP + Diphosphate <=> Hypoxanthine + 5-Phospho-alpha-D-ribose 1-diphosphate (R01132, EC 2.4.2.8). Catalysed by hypoxanthine phosphoribosyltransferase: hpt.
- Dimethylallyl diphosphate <=> tRNA containing 6-isopentenyladenosine. Dimethylallyl diphosphate + tRNA adenine <=> Diphosphate + tRNA containing 6-isopentenyladenosine (R01122, EC 2.5.1.75). Catalysed by tRNA dimethylallyltransferase: miaA (GIY83_11310).
- 3-Methyl-2-oxobutanoic acid <=> L-Valine. L-Valine + H2O + NAD+ <=> 3-Methyl-2-oxobutanoic acid + Ammonia + NADH + H+ (R01434, EC 1.4.1.9). Catalysed by leucine dehydrogenase: GIY83_13995.
- 2-Oxobutanoate <=> Propanoyl-CoA. 2-Oxobutanoate + CoA <=> Propanoyl-CoA + Formate (R06987, EC 2.3.1.54). Catalysed by formate C-acetyltransferase: pflB.
- (S)-3-Methyl-2-oxopentanoic acid <=> L-Isoleucine. L-Isoleucine + NAD+ + H2O <=> (S)-3-Methyl-2-oxopentanoic acid + Ammonia + NADH + H+ (R02196, EC 1.4.1.9). Catalysed by leucine dehydrogenase: GIY83_13995.
- alpha-D-Glucose <=> D-Fructose (R00878, EC 5.3.1.5). Catalysed by xylose isomerase: xylA (GIY83_07105), xylA (GIY83_20970).
- D-Fructose 1-phosphate <=> Glycerone phosphate. D-Fructose 1-phosphate <=> Glycerone phosphate + D-Glyceraldehyde (R02568, EC 4.1.2.13). Catalysed by fructose-bisphosphate aldolase, class II: fbaA.
- beta-D-Glucose <=> beta-D-Glucose 6-phosphate. ATP + beta-D-Glucose <=> ADP + beta-D-Glucose 6-phosphate (R01600, EC 2.7.1.2). Catalysed by glucokinase: GIY83_09095.
- CTP <=> CMP. CTP + H2O <=> CMP + Diphosphate (R00515, EC 3.6.1.-). Catalysed by nucleoside triphosphate pyrophosphatase: maf (GIY83_07615).
- CMP <=> Cytidine. CMP + H2O <=> Cytidine + Orthophosphate (R00511, EC 3.1.3.5). Catalysed by 5'/3'-nucleotidase: surE.
- Cytidine <=> Uridine. Cytidine + H2O <=> Uridine + Ammonia (R01878, EC 3.5.4.5). Catalysed by cytidine deaminase: cdd (GIY83_17125).
- CMP <=> Cytidine. ATP + Cytidine <=> ADP + CMP (R00513, EC 2.7.1.48). Catalysed by uridine kinase: GIY83_24790.
- CMP <=> Cytidine. UTP + Cytidine <=> UDP + CMP (R00516). Catalysed by uridine kinase: GIY83_24790.
- CMP <=> Cytidine. GTP + Cytidine <=> GDP + CMP (R00517, EC 2.7.1.48). Catalysed by uridine kinase: GIY83_24790.
- CMP <=> Cytidine. dATP + Cytidine <=> dADP + CMP (R01548). Catalysed by uridine kinase: GIY83_24790.
- CMP <=> Cytidine. dGTP + Cytidine <=> dGDP + CMP (R02091). Catalysed by uridine kinase: GIY83_24790.
- CMP <=> Cytidine. dCTP + Cytidine <=> dCDP + CMP (R02371). Catalysed by uridine kinase: GIY83_24790.
- CMP <=> Cytidine. dUTP + Cytidine <=> dUDP + CMP (R02372). Catalysed by uridine kinase: GIY83_24790.
- Chitobiose <=> N-Acetyl-D-glucosamine. Chitobiose + H2O <=> 2 N-Acetyl-D-glucosamine (R00022, EC 3.2.1.52). Catalysed by hexosaminidase: GIY83_21555.
- Uroporphyrinogen I <=> Coproporphyrinogen I. Uroporphyrinogen I <=> Coproporphyrinogen I + 4 CO2 (R04972, EC 4.1.1.37). Catalysed by uroporphyrinogen decarboxylase: hemE.
- Heme <=> Heme O. Heme + H2O + trans,trans-Farnesyl diphosphate <=> Heme O + Diphosphate (R07411, EC 2.5.1.141). Catalysed by heme o synthase: cyoE (GIY83_16570).
- Hydroxyproline <=> L-1-Pyrroline-3-hydroxy-5-carboxylate. Hydroxyproline + NAD+ <=> L-1-Pyrroline-3-hydroxy-5-carboxylate + NADH + H+ (R03291, EC 1.5.1.2). Catalysed by pyrroline-5-carboxylate reductase: proC.
- Hydroxyproline <=> L-1-Pyrroline-3-hydroxy-5-carboxylate. Hydroxyproline + NADP+ <=> L-1-Pyrroline-3-hydroxy-5-carboxylate + NADPH + H+ (R03293, EC 1.5.1.2). Catalysed by pyrroline-5-carboxylate reductase: proC.
- UMP <=> UTP. UTP + H2O <=> UMP + Diphosphate (R00662, EC 3.6.1.-). Catalysed by nucleoside triphosphate pyrophosphatase: maf.
- UMP <=> Uridine. UMP + H2O <=> Uridine + Orthophosphate (R00963, EC 3.1.3.5). Catalysed by 5'/3'-nucleotidase: surE.
- UMP <=> Uridine. UTP + Uridine <=> UDP + UMP (R00967). Catalysed by uridine kinase: GIY83_24790.
- UMP <=> Uridine. GTP + Uridine <=> GDP + UMP (R00968, EC 2.7.1.48). Catalysed by uridine kinase: GIY83_24790.
- UMP <=> Uridine. ITP + Uridine <=> IDP + UMP (R00970). Catalysed by uridine kinase: GIY83_24790.
- UMP <=> Uridine. dGTP + Uridine <=> dGDP + UMP (R01880). Catalysed by uridine kinase: GIY83_24790.
- UMP <=> Uridine. dTTP + Uridine <=> dTDP + UMP (R02097). Catalysed by uridine kinase: GIY83_24790.
- UMP <=> Uridine. dCTP + Uridine <=> dCDP + UMP (R02327). Catalysed by uridine kinase: GIY83_24790.
- UMP <=> Uridine. dUTP + Uridine <=> dUDP + UMP (R02332). Catalysed by uridine kinase: GIY83_24790.
- Thiamin diphosphate <=> Thiamin monophosphate. Thiamin diphosphate + H2O <=> Thiamin monophosphate + Orthophosphate (R00615, EC 3.6.1.-). Catalysed by ribosome biogenesis GTPase / thiamine phosphate phosphatase: rsgA.
- Menaquinone <=> Menaquinol. Menaquinone + H+ + NADH <=> Menaquinol + NAD+ (R02964, EC 1.6.5.2). Catalysed by NAD(P)H dehydrogenase (quinone): GIY83_03355.
- 2-Polyprenyl-6-methoxy-1,4-benzoquinone <=> 2-Polyprenyl-3-methyl-6-methoxy-1,4-benzoquinone. 2-Polyprenyl-6-methoxy-1,4-benzoquinone + S-Adenosyl-L-methionine <=> 2-Polyprenyl-3-methyl-6-methoxy-1,4-benzoquinone + S-Adenosyl-L-homocysteine (R08774). Catalysed by demethylmenaquinone methyltransferase / 2-methoxy-6-polyprenyl-1,4-benzoquinol methylase: ubiE.
- Links Ubiquinol and Ubiquinone. 2 Ubiquinol + Oxygen + 4 H+ <=> 2 Ubiquinone + 2 H2O + 4 H+ (R11325, EC 7.1.1.7). Catalysed by cytochrome bd ubiquinol oxidase subunit II: cydB (GIY83_01030).
- UDP-N-acetylmuramoyl-L-alanyl-gamma-D-glutamyl-meso-2,6-diaminopimelate <=> UDP-N-acetylmuramoyl-L-alanyl-D-glutamyl-6-carboxy-L-lysyl-D-alanyl-D-alanine. ATP + UDP-N-acetylmuramoyl-L-alanyl-gamma-D-glutamyl-meso-2,6-diaminopimelate + D-Alanyl-D-alanine <=> ADP + Orthophosphate + UDP-N-acetylmuramoyl-L-alanyl-D-glutamyl-6-carboxy-L-lysyl-D-alanyl-D-alanine (R04617, EC 6.3.2.10). Catalysed by Alr-MurF fusion protein: GIY83_18340; UDP-N-acetylmuramoyl-tripeptide--D-alanyl-D-alanine ligase: murF (GIY83_17105).
- Undecaprenyl-diphospho-N-acetylmuramoyl-L-alanyl-D-glutamyl-meso-2,6-diaminopimeloyl-D-alanyl-D-alanine <=> Undecaprenyl-diphospho-N-acetylmuramoyl-(N-acetylglucosamine)-L-alanyl-D-glutamyl-meso-2,6-diaminopimeloyl-D-alanyl-D-alanine. Undecaprenyl-diphospho-N-acetylmuramoyl-L-alanyl-D-glutamyl-meso-2,6-diaminopimeloyl-D-alanyl-D-alanine + UDP-N-acetyl-alpha-D-glucosamine <=> Undecaprenyl-diphospho-N-acetylmuramoyl-(N-acetylglucosamine)-L-alanyl-D-glutamyl-meso-2,6-diaminopimeloyl-D-alanyl-D-alanine + UDP (R05032, EC 2.4.1.227). Catalysed by UDP-N-acetylglucosamine--N-acetylmuramyl-(pentapeptide) pyrophosphoryl-undecaprenol N-acetylglucosamine transferase: murG (GIY83_15830).
- Sucrose <=> D-Glucose + D-Fructose. Sucrose + H2O <=> D-Fructose + D-Glucose (R00801, EC 3.2.1.20). Catalysed by alpha-glucosidase: GIY83_04215.
- Cellobiose <=> D-Glucose. Cellobiose + H2O <=> 2 D-Glucose (R00306, EC 3.2.1.21). Catalysed by beta-glucosidase: GIY83_06280, GIY83_21005.
- Cellulose <=> Cellodextrin. Cellulose + H2O <=> Cellulose + Cellodextrin (R11307, EC 3.2.1.4). Catalysed by endoglucanase: GIY83_21020.
- Cellodextrin <=> Cellobiose. Cellodextrin + (n-2) H2O <=> (n-2) D-Glucose + Cellobiose (R02887, EC 3.2.1.21). Catalysed by beta-glucosidase: GIY83_06280, GIY83_21005.
- Cellodextrin <=> Cellobiose (R11308, EC 3.2.1.4). Catalysed by endoglucanase: GIY83_21020.
- beta-D-Glucoside <=> D-Glucose. beta-D-Glucoside + H2O <=> D-Glucose + ROH (R03527, EC 3.2.1.21). Catalysed by beta-glucosidase: GIY83_06280, GIY83_21005.
- L-Arabinose <=> L-Ribulose (R01761, EC 5.3.1.4). Catalysed by L-arabinose isomerase: araA (GIY83_19230).
- L-Formylkynurenine <=> Formylanthranilate. L-Formylkynurenine + H2O <=> Formylanthranilate + L-Alanine (R03936, EC 3.7.1.3). Catalysed by kynureninase: kynU.
- Anthranilate <=> L-Kynurenine. L-Kynurenine + H2O <=> Anthranilate + L-Alanine (R00987, EC 3.7.1.3). Catalysed by kynureninase: kynU.
- 3-Hydroxyanthranilate <=> Cinnavalininate. 2 3-Hydroxyanthranilate + 4 Oxygen <=> Cinnavalininate + 2 Superoxide + 2 Hydrogen peroxide + 2 H+ (R02670, EC 1.11.1.21). Catalysed by catalase-peroxidase: katG.
- Nicotinate D-ribonucleotide <=> Nicotinate. Nicotinate D-ribonucleotide + Diphosphate + ADP + Orthophosphate <=> Nicotinate + 5-Phospho-alpha-D-ribose 1-diphosphate + ATP + H2O + H+ (R01724, EC 6.3.4.21). Catalysed by nicotinate phosphoribosyltransferase: pncB (GIY83_12560).
- Nicotinate D-ribonucleotide <=> Nicotinate D-ribonucleoside. Nicotinate D-ribonucleotide + H2O <=> Nicotinate D-ribonucleoside + Orthophosphate (R03346, EC 3.1.3.5). Catalysed by 5'/3'-nucleotidase: surE.
- dGDP <=> dGTP. dGTP + Pyruvate <=> dGDP + Phosphoenolpyruvate (R01858, EC 2.7.1.40). Catalysed by pyruvate kinase: pyk.
- 4-Methyl-2-oxopentanoate <=> L-Leucine. L-Leucine + H2O + NAD+ <=> 4-Methyl-2-oxopentanoate + Ammonia + NADH + H+ (R01088, EC 1.4.1.9). Catalysed by leucine dehydrogenase: GIY83_13995.
- 1,4-beta-D-Mannan <=> D-Mannose. 1,4-beta-D-Mannan + (n-1) H2O <=> n D-Mannose (R01332, EC 3.2.1.78). Catalysed by mannan endo-1,4-beta-mannosidase: GIY83_00595.
- L-Alanine <=> D-Alanine (R00401, EC 5.1.1.1). Catalysed by Alr-MurF fusion protein: GIY83_18340.
- Pyridoxal phosphate <=> Pyridoxamine phosphate. Pyridoxamine phosphate + H2O + Oxygen <=> Pyridoxal phosphate + Ammonia + Hydrogen peroxide (R00277, EC 1.4.3.5). Catalysed by pyridoxamine 5'-phosphate oxidase: pdxH.
- dTTP <=> dTMP. dTTP + H2O <=> dTMP + Diphosphate (R11323, EC 3.6.1.-). Catalysed by nucleoside triphosphate pyrophosphatase: maf.
- Thymidine <=> dTMP. dTMP + H2O <=> Thymidine + Orthophosphate (R01569, EC 3.1.3.5). Catalysed by 5'/3'-nucleotidase: surE.
- 7,8-Diaminononanoate <=> 8-Amino-7-(carboxyamino)nonanoate. 7,8-Diaminononanoate + CO2 <=> 8-Amino-7-(carboxyamino)nonanoate (R12933, EC 6.3.3.3). Catalysed by dethiobiotin synthetase: bioD.
- Starch <=> Dextrin. Starch <=> Dextrin + Maltose (R02112, EC 3.2.1.1). Catalysed by alpha-amylase: GIY83_17925.
- Maltodextrin <=> Maltose. Maltodextrin + H2O <=> Maltose (R11262, EC 3.2.1.1). Catalysed by alpha-amylase: GIY83_17925.
- Maltose <=> D-Glucose. Maltose + H2O <=> 2 D-Glucose (R00028, EC 3.2.1.20). Catalysed by alpha-glucosidase: GIY83_04215.
- Maltose <=> D-Glucose. Maltose + Orthophosphate <=> D-Glucose + beta-D-Glucose 1-phosphate (R01555, EC 2.4.1.8). Catalysed by maltose phosphorylase: GIY83_17910.
- O-Acetyl-L-serine <=> S-Sulfo-L-cysteine. O-Acetyl-L-serine + Thiosulfate <=> S-Sulfo-L-cysteine + Acetate (R03132, EC 2.5.1.144). Catalysed by S-sulfo-L-cysteine synthase (O-acetyl-L-serine-dependent): cysM (GIY83_12440).
- Naringenin <=> Naringenin 7-O-beta-D-glucoside. Naringenin 7-O-beta-D-glucoside + H2O <=> Naringenin + beta-D-Glucose (R13081, EC 3.2.1.21). Catalysed by beta-glucosidase: GIY83_06280, GIY83_21005.
- (S)-4-Hydroxymandelonitrile <=> Dhurrin. Dhurrin + H2O <=> (S)-4-Hydroxymandelonitrile + beta-D-Glucose (R10035, EC 3.2.1.21). Catalysed by beta-glucosidase: GIY83_06280, GIY83_21005.
- Propanoate <=> Propanoyl-CoA. ATP + Propanoate + CoA <=> AMP + Diphosphate + Propanoyl-CoA (R00925, EC 6.2.1.1). Catalysed by acetyl-CoA synthetase: acs.
- D-Tagatose 6-phosphate <=> D-Tagatose 1,6-bisphosphate. D-Tagatose 6-phosphate + ATP <=> D-Tagatose 1,6-bisphosphate + ADP (R03236, EC 2.7.1.11). Catalysed by 6-phosphofructokinase 1: pfkA.
- D-Tagatose 6-phosphate <=> D-Tagatose 1,6-bisphosphate. CTP + D-Tagatose 6-phosphate <=> CDP + D-Tagatose 1,6-bisphosphate (R03237, EC 2.7.1.11). Catalysed by 6-phosphofructokinase 1: pfkA.
- D-Tagatose 6-phosphate <=> D-Tagatose 1,6-bisphosphate. UTP + D-Tagatose 6-phosphate <=> UDP + D-Tagatose 1,6-bisphosphate (R03238, EC 2.7.1.11). Catalysed by 6-phosphofructokinase 1: pfkA.
- D-Tagatose 6-phosphate <=> D-Tagatose 1,6-bisphosphate. ITP + D-Tagatose 6-phosphate <=> IDP + D-Tagatose 1,6-bisphosphate (R03239, EC 2.7.1.11). Catalysed by 6-phosphofructokinase 1: pfkA.
- Putrescine <=> N-Acetylputrescine. Acetyl-CoA + Putrescine <=> CoA + N-Acetylputrescine (R01154, EC 2.3.1.57). Catalysed by diamine N-acetyltransferase: GIY83_24760.
- L-Glutamate 5-semialdehyde <=> L-Glutamate. L-Glutamate 5-semialdehyde + NAD+ + H2O <=> L-Glutamate + NADH + H+ (R00245, EC 1.2.1.88). Catalysed by 1-pyrroline-5-carboxylate dehydrogenase: pruA.
- D-Galactose <=> D-Tagatose (R13545, EC 5.3.1.4). Catalysed by L-arabinose isomerase: araA.
- Lactose <=> alpha-D-Glucose + D-Galactose. Lactose + H2O <=> alpha-D-Glucose + D-Galactose (R01678, EC 3.2.1.23). Catalysed by beta-galactosidase: GIY83_03860, GIY83_10975.
- sn-Glycerol 3-phosphate <=> Glycerol. ATP + Glycerol <=> ADP + sn-Glycerol 3-phosphate (R00847, EC 2.7.1.30). Catalysed by glycerol kinase: glpK (GIY83_00980).
- N-Acetyl-D-glucosamine 6-phosphate <=> D-Glucosamine 6-phosphate. N-Acetyl-D-glucosamine 6-phosphate + H2O <=> D-Glucosamine 6-phosphate + Acetate (R02059, EC 3.5.1.25). Catalysed by N-acetylglucosamine-6-phosphate deacetylase: nagA (GIY83_01260).
- N-Acetyl-D-glucosamine 6-phosphate <=> N-Acetylmuramic acid 6-phosphate. (R)-Lactate + N-Acetyl-D-glucosamine 6-phosphate <=> N-Acetylmuramic acid 6-phosphate + H2O (R08555, EC 4.2.1.126). Catalysed by N-acetylmuramic acid 6-phosphate etherase: murQ (GIY83_01370), murQ (GIY83_12505).
- Globotriaosylceramide <=> Globoside. H2O + Globoside <=> N-Acetyl-D-galactosamine + Globotriaosylceramide (R05963, EC 3.2.1.52). Catalysed by hexosaminidase: GIY83_21555.
- GM3 <=> GM2. GM2 + H2O <=> GM3 + N-Acetyl-D-galactosamine (R06004, EC 3.2.1.52). Catalysed by hexosaminidase: GIY83_21555.
- Pectate <=> 4-(4-Deoxy-alpha-D-gluc-4-enuronosyl)-D-galacturonate. Pectate <=> 4-(4-Deoxy-alpha-D-gluc-4-enuronosyl)-D-galacturonate + Pectate (R02361, EC 4.2.2.2). Catalysed by pectate lyase: GIY83_11185, GIY83_12095.
- D-Glucose 6-phosphate <=> D-Glucose. ATP + D-Glucose <=> ADP + D-Glucose 6-phosphate (R00299, EC 2.7.1.2). Catalysed by glucokinase: GIY83_09095.
- Lactosylceramide <=> Glucosylceramide. Lactosylceramide + H2O <=> Glucosylceramide + D-Galactose (R03355, EC 3.2.1.23). Catalysed by beta-galactosidase: GIY83_03860, GIY83_10975.
- Lactosylceramide sulfate <=> Gangliotriaosylceramide-II3 sulfate. Gangliotriaosylceramide-II3 sulfate + H2O <=> Lactosylceramide sulfate + N-Acetyl-D-galactosamine (R12963, EC 3.2.1.52). Catalysed by hexosaminidase: GIY83_21555.
- Glutathione <=> Cys-Gly. Glutathione + H2O <=> Cys-Gly + L-Glutamate (R00494, EC 3.4.19.13). Catalysed by gamma-glutamyltranspeptidase / glutathione hydrolase: ggt (GIY83_03555).
- Cys-Gly <=> Glycine + L-Cysteine. Cys-Gly + H2O <=> L-Cysteine + Glycine (R00899, EC 3.4.13.-). Catalysed by dipeptidase D: pepD (GIY83_12940).
- Glutathione <=> (5-L-Glutamyl)-L-amino acid. Glutathione + L-Amino acid <=> Cys-Gly + (5-L-Glutamyl)-L-amino acid (R01262, EC 2.3.2.2). Catalysed by gamma-glutamyltranspeptidase / glutathione hydrolase: ggt.
- R-S-Glutathione <=> R-S-Cysteinylglycine. R-S-Glutathione + H2O <=> R-S-Cysteinylglycine + L-Glutamate (R03916, EC 2.3.2.2). Catalysed by gamma-glutamyltranspeptidase / glutathione hydrolase: ggt.
- R-S-Cysteinylglycine <=> S-Substituted L-cysteine. R-S-Cysteinylglycine + H2O <=> S-Substituted L-cysteine + Glycine (R04951, EC 3.4.13.-). Catalysed by dipeptidase D: pepD.
- L-Asparagine <=> L-Aspartate. ATP + L-Aspartate + L-Glutamine + H2O <=> AMP + Diphosphate + L-Asparagine + L-Glutamate (R00578, EC 6.3.5.4). Catalysed by asparagine synthase (glutamine-hydrolysing): GIY83_13735, GIY83_13740.
- D-Xylose <=> D-Xylulose (R01432, EC 5.3.1.5). Catalysed by xylose isomerase: xylA.
- Deoxycytidine <=> dCMP. dCMP + H2O <=> Deoxycytidine + Orthophosphate (R01664, EC 3.1.3.5). Catalysed by 5'/3'-nucleotidase: surE.
- Pyridoxal <=> Pyridoxamine. Pyridoxamine + H2O + Oxygen <=> Pyridoxal + Ammonia + Hydrogen peroxide (R01710, EC 1.4.3.5). Catalysed by pyridoxamine 5'-phosphate oxidase: pdxH.
- Pyridoxal <=> Pyridoxine. Pyridoxine + Oxygen <=> Pyridoxal + Hydrogen peroxide (R01711, EC 1.4.3.5). Catalysed by pyridoxamine 5'-phosphate oxidase: pdxH.
- Mannitol <=> D-Mannitol 1-phosphate. D-Mannitol 1-phosphate + H2O <=> Mannitol + Orthophosphate (R02167, EC 3.1.3.22). Catalysed by mannitol-1-/sugar-/sorbitol-6-/2-deoxyglucose-6-phosphatase: hxpB (GIY83_10085).
- Nicotinamide-beta-riboside <=> Nicotinamide D-ribonucleotide. Nicotinamide D-ribonucleotide + H2O <=> Nicotinamide-beta-riboside + Orthophosphate (R02323, EC 3.1.3.5). Catalysed by 5'/3'-nucleotidase: surE.
- Deoxycytidine <=> Deoxyuridine. Deoxycytidine + H2O <=> Deoxyuridine + Ammonia (R02485, EC 3.5.4.5). Catalysed by cytidine deaminase: cdd.
- Deoxyuridine <=> dUMP. dUMP + H2O <=> Deoxyuridine + Orthophosphate (R02102, EC 3.1.3.5). Catalysed by 5'/3'-nucleotidase: surE.
- 2-Deoxy-D-ribose 5-phosphate <=> D-Glyceraldehyde 3-phosphate. 2-Deoxy-D-ribose 5-phosphate <=> D-Glyceraldehyde 3-phosphate + Acetaldehyde (R01066, EC 4.1.2.4). Catalysed by deoxyribose-phosphate aldolase: deoC (GIY83_16580).
- (3R)-3-Hydroxyacyl-[acyl-carrier protein] <=> trans-2,3-Dehydroacyl-[acyl-carrier protein]. (3R)-3-Hydroxyacyl-[acyl-carrier protein] <=> trans-2,3-Dehydroacyl-[acyl-carrier protein] + H2O (R10208, EC 4.2.1.59). Catalysed by 3-hydroxyacyl-[acyl-carrier-protein] dehydratase: GIY83_07035.
- UDP-N-acetylmuramoyl-L-alanine <=> UDP-N-acetylmuramoyl-L-alanyl-D-glutamate. ATP + UDP-N-acetylmuramoyl-L-alanine + D-Glutamate <=> ADP + Orthophosphate + UDP-N-acetylmuramoyl-L-alanyl-D-glutamate (R02783, EC 6.3.2.9). Catalysed by UDP-N-acetylmuramoylalanine--D-glutamate ligase: murD (GIY83_15840).
- UDP-N-acetylmuramoyl-L-alanyl-gamma-D-glutamyl-L-lysine <=> UDPMurNAc(oyl-L-Ala-D-gamma-Glu-L-Lys-D-Ala-D-Ala). ATP + UDP-N-acetylmuramoyl-L-alanyl-gamma-D-glutamyl-L-lysine + D-Alanyl-D-alanine <=> ADP + Orthophosphate + UDPMurNAc(oyl-L-Ala-D-gamma-Glu-L-Lys-D-Ala-D-Ala) (R04573, EC 6.3.2.10). Catalysed by Alr-MurF fusion protein: GIY83_18340; UDP-N-acetylmuramoyl-tripeptide--D-alanyl-D-alanine ligase: murF.
- MurAc(oyl-L-Ala-D-gamma-Glu-L-Lys-D-Ala-D-Ala)-diphospho-undecaprenol <=> Undecaprenyl-diphospho-N-acetylmuramoyl-(N-acetylglucosamine)-L-alanyl-gamma-D-glutamyl-L-lysyl-D-alanyl-D-alanine. MurAc(oyl-L-Ala-D-gamma-Glu-L-Lys-D-Ala-D-Ala)-diphospho-undecaprenol + UDP-N-acetyl-alpha-D-glucosamine <=> Undecaprenyl-diphospho-N-acetylmuramoyl-(N-acetylglucosamine)-L-alanyl-gamma-D-glutamyl-L-lysyl-D-alanyl-D-alanine + UDP (R05662, EC 2.4.1.227). Catalysed by UDP-N-acetylglucosamine--N-acetylmuramyl-(pentapeptide) pyrophosphoryl-undecaprenol N-acetylglucosamine transferase: murG.
- 3'-AMP <=> Adenosine. 3'-AMP + H2O <=> Adenosine + Orthophosphate (R01562, EC 3.1.3.6). Catalysed by 5'/3'-nucleotidase: surE.
- 3'-UMP <=> Uridine. 3'-UMP + H2O <=> Uridine + Orthophosphate (R01877, EC 3.1.3.6). Catalysed by 5'/3'-nucleotidase: surE.
- Carbamate <=> Carbamoyl phosphate. ATP + Carbamate <=> ADP + Carbamoyl phosphate (R01395, EC 6.3.5.5). Catalysed by carbamoyl-phosphate synthase large subunit: carB; carbamoyl-phosphate synthase small subunit: carA.
- D-Allose 6-phosphate <=> D-Allulose 6-phosphate (R09030, EC 5.3.1.6). Catalysed by ribose 5-phosphate isomerase B: rpiB.
- L-Selenocysteine <=> L-Alanine + Hydrogen selenide. L-Selenocysteine + Reduced acceptor <=> Hydrogen selenide + L-Alanine + Acceptor (R03599, EC 4.4.1.16). Catalysed by cysteine desulfurase / selenocysteine lyase: sufS (GIY83_19015).
- Glutaminyl-tRNA <=> L-Glutamine. ATP + L-Glutamine + tRNA(Gln) <=> AMP + Diphosphate + Glutaminyl-tRNA (R03652, EC 6.1.1.18). Catalysed by glutaminyl-tRNA synthetase: GIY83_19865.
- Phylloquinone <=> Phylloquinol. Phylloquinone + NADH + H+ <=> Phylloquinol + NAD+ (R03816, EC 1.6.5.2). Catalysed by NAD(P)H dehydrogenase (quinone): GIY83_03355.
- 3'-CMP <=> Cytidine. 3'-CMP + H2O <=> Cytidine + Orthophosphate (R02370, EC 3.1.3.6). Catalysed by 5'/3'-nucleotidase: surE.
- Globoside <=> alpha-D-Galactosyl-(1->4)-beta-D-galactosyl-(1->4)-beta-D-glucosyl-(1<->1)-ceramide. alpha-D-Galactosyl-(1->4)-beta-D-galactosyl-(1->4)-beta-D-glucosyl-(1<->1)-ceramide + N-Acetyl-D-galactosamine <=> Globoside + H2O (R04184, EC 3.2.1.52). Catalysed by hexosaminidase: GIY83_21555.
- N-Acetyl-D-galactosaminyl-(N-acetylneuraminyl)-D-galactosyl-D-glucosylceramide <=> GM3. N-Acetyl-D-galactosaminyl-(N-acetylneuraminyl)-D-galactosyl-D-glucosylceramide + H2O <=> GM3 + N-Acetyl-D-galactosamine (R04586, EC 3.2.1.52). Catalysed by hexosaminidase: GIY83_21555.
- Selenohomocysteine <=> L-Selenomethionine. Selenohomocysteine + 5-Methyltetrahydropteroyltri-L-glutamate <=> L-Selenomethionine + Tetrahydropteroyltri-L-glutamate (R09365, EC 2.1.1.13). Catalysed by 5-methyltetrahydrofolate--homocysteine methyltransferase: metH.
- L-Selenomethionine <=> Selenomethionyl-tRNA(Met). ATP + L-Selenomethionine + tRNA(Met) <=> AMP + Diphosphate + Selenomethionyl-tRNA(Met) (R04773, EC 6.1.1.10). Catalysed by methionyl-tRNA synthetase: metG (GIY83_20505).
- GA2 <=> Lactosylceramide. GA2 + H2O <=> Lactosylceramide + N-Acetyl-D-galactosamine (R03492, EC 3.2.1.52). Catalysed by hexosaminidase: GIY83_21555.
- Guanosine 3'-phosphate <=> Guanosine. Guanosine 3'-phosphate + H2O <=> Guanosine + Orthophosphate (R02148, EC 3.1.3.6). Catalysed by 5'/3'-nucleotidase: surE.
- Linamarin <=> Acetone cyanohydrin. Linamarin + H2O <=> Acetone cyanohydrin + beta-D-Glucose (R10040, EC 3.2.1.21). Catalysed by beta-glucosidase: GIY83_06280, GIY83_21005.
- Daidzin <=> Daidzein. Daidzin + H2O <=> Daidzein + beta-D-Glucose (R13051, EC 3.2.1.21). Catalysed by beta-glucosidase: GIY83_06280, GIY83_21005.
- Acyl-[acyl-carrier protein] + Malonyl-[acyl-carrier protein] <=> 3-Oxoacyl-[acyl-carrier protein] + CO2 + Acyl-carrier protein (R02768, EC 2.3.1.179, 2.3.1.41). Catalysed by 3-oxoacyl-[acyl-carrier-protein] synthase I: GIY83_19390, GIY83_19485; 3-oxoacyl-[acyl-carrier-protein] synthase II: fabF.

[Other genes on the map]
- atpB (GIY83_19640): F-type H+-transporting ATPase subunit a [K02108]
- atpE (GIY83_19635): F-type H+-transporting ATPase subunit c [K02110]
- atpH (GIY83_19625): F-type H+-transporting ATPase subunit delta [K02113]
- atpG (GIY83_19615): F-type H+-transporting ATPase subunit gamma [K02115]
- mtgA (GIY83_21735): peptidoglycan glycosyltransferase [K03814; EC 2.4.99.28]
- pbpC (GIY83_17235): penicillin-binding protein 1C [K05367; EC 2.4.99.28]
- mrdA (GIY83_17630): penicillin-binding protein 2 [K05515; EC 3.4.16.4]

The pathway described above: Metabolic pathways - Flavobacterium sp. SLB02
KEGG pathway flz01100

[Modules complete in this genome]
- Lysine biosynthesis, DAP aminotransferase pathway, aspartate => lysine (M00527)
- Valine/isoleucine biosynthesis, pyruvate => valine / 2-oxobutanoate => isoleucine (M00019)
- Tryptophan biosynthesis, chorismate => tryptophan (M00023)
- Histidine biosynthesis, PRPP => histidine (M00026)
- Adenine ribonucleotide biosynthesis, IMP => ADP,ATP (M00049)
- CMP-KDO biosynthesis, ribulose-5P => CMP-KDO (M00063)
- Histidine degradation, histidine => N-formiminoglutamate => glutamate (M00045)
- NADH:quinone oxidoreductase, prokaryotes (M00144)
- Citrate cycle, second carbon oxidation, 2-oxoglutarate => oxaloacetate (M00011)
- Glyoxylate cycle (M00012)
- Glycolysis, core module involving three-carbon compounds (M00002)
- Gluconeogenesis, oxaloacetate => fructose-6P (M00003)
- PRPP biosynthesis, ribose-5P => PRPP (M00005)
- Glycolysis (Embden-Meyerhof pathway), glucose => pyruvate (M00001)
- Pantothenate biosynthesis, valine/L-aspartate => pantothenate (M00119)
- Pentose phosphate pathway, non-oxidative phase, fructose-6P => ribose-5P (M00007)
- Proline biosynthesis, glutamate => proline (M00015)
- Coenzyme A biosynthesis, pantothenate => CoA (M00120)
- Heme biosynthesis, plants and bacteria, glutamate => heme (M00121)
- Biotin biosynthesis, pimeloyl-ACP/CoA => biotin (M00123)
- Isoleucine biosynthesis, pyruvate => 2-oxobutanoate (M00535)
- Glycine cleavage system (M00621)
- Galactose degradation, Leloir pathway, galactose => alpha-D-glucose-1P (M00632)
- Isoleucine biosynthesis, threonine => 2-oxobutanoate => isoleucine (M00570)
- F-type ATPase, prokaryotes and chloroplasts (M00157)
- Phosphate acetyltransferase-acetate kinase pathway, acetyl-CoA => acetate (M00579)
- Leucine biosynthesis, 2-oxoisovalerate => 2-oxoisocaproate (M00432)
- Fatty acid biosynthesis, elongation (M00083)
- dTDP-L-Rha biosynthesis, Glc-1P => dTDP-L-Rha (M00793)
- Glycogen biosynthesis, glucose-1P => glycogen/starch (M00854)
- Lipoic acid biosynthesis, plants and bacteria, octanoyl-ACP => dihydrolipoyl-E2/H (M00881)
- Proline metabolism (M00972)
- GDP-Man biosynthesis, Fru-6P => GDP-Man (M01000)
